A KEGG organism pathway
Organism: Cryptococcus deneoformans B-3501A (Eukaryotes > Fungi > Basidiomycetes > Tremellomycetes)
Projected from a reference pathway through KEGG orthologs, so not all of it need apply to this organism.

## Reactions
* cis-4-Hydroxy-D-proline => 1-Pyrroline-4-hydroxy-2-carboxylate. cis-4-Hydroxy-D-proline + Oxygen <=> 1-Pyrroline-4-hydroxy-2-carboxylate + Hydrogen peroxide (R04221, EC 1.4.3.3). Catalysed by D-amino-acid oxidase: CNBE0250, CNBF2940, CNBG4370.
* D-Arginine => D-Ornithine. D-Arginine + H2O <=> D-Ornithine + Urea (R02458, EC 3.5.3.10). Catalysed by guanidinobutyrase / D-arginase: CNBD2830.
* D-Ornithine => 5-Amino-2-oxopentanoic acid. D-Ornithine + H2O + Oxygen <=> 5-Amino-2-oxopentanoic acid + Ammonia + Hydrogen peroxide (R02457, EC 1.4.3.3). Catalysed by D-amino-acid oxidase: CNBE0250, CNBF2940, CNBG4370.
* D-Arginine => 5-Guanidino-2-oxopentanoate. D-Arginine + H2O + Oxygen <=> 5-Guanidino-2-oxopentanoate + Ammonia + Hydrogen peroxide (R02923, EC 1.4.3.3). Catalysed by D-amino-acid oxidase: CNBE0250, CNBF2940, CNBG4370.
* D-Serine <=> Pyruvate. D-Serine <=> Pyruvate + Ammonia (R00221, EC 4.3.1.18). Catalysed by D-serine ammonia-lyase: CNBH0370.
* D-Proline => 1-Pyrroline-2-carboxylate. D-Proline + Oxygen <=> 1-Pyrroline-2-carboxylate + Hydrogen peroxide (R02894, EC 1.4.3.3). Catalysed by D-amino-acid oxidase: CNBE0250, CNBF2940, CNBG4370.

This pathway is D-Amino acid metabolism - Cryptococcus deneoformans B-3501A.
KEGG pathway cnb00470
Class: Metabolism > Metabolism of other amino acids
